Pathway: Tryptophan metabolism - Bacillus cereus 03BB102
KEGG pathway bcx00380
Organism: Bacillus cereus 03BB102 (Prokaryotes > Bacteria > Bacilli > Bacillus)
Genes are placed on KEGG's reference pathway by orthology. The organism may not use every step.
Class: Metabolism > Amino acid metabolism

Tryptophan metabolism, tryptophan => kynurenine => 2-aminomuconate (module M00038, partly present)
Step 1: L-Tryptophan => L-Formylkynurenine. L-Tryptophan + Oxygen <=> L-Formylkynurenine (R00678, EC 1.13.11.11). Catalysed by tryptophan 2,3-dioxygenase: kynA (BCA_2835).
Step 2: L-Formylkynurenine => L-Kynurenine. L-Formylkynurenine + H2O <=> Formate + L-Kynurenine (R01959, EC 3.5.1.9). Catalysed by arylformamidase: kynB (BCA_2836).
Step 3: L-Kynurenine => 3-Hydroxy-L-kynurenine. Reaction R01960. No gene is listed for this step.
Step 4: 3-Hydroxy-L-kynurenine => 3-Hydroxyanthranilate. 3-Hydroxy-L-kynurenine + H2O <=> 3-Hydroxyanthranilate + L-Alanine (R02668, EC 3.7.1.3). Catalysed by kynureninase: kynU (BCA_2837).
Step 5: 3-Hydroxyanthranilate => 2-Amino-3-carboxymuconate semialdehyde. 3-Hydroxyanthranilate + Oxygen <=> 2-Amino-3-carboxymuconate semialdehyde (R02665, EC 1.13.11.6). Catalysed by 3-hydroxyanthranilate 3,4-dioxygenase: nbaC (BCA_2149).
Step 6: 2-Amino-3-carboxymuconate semialdehyde => 2-Aminomuconate semialdehyde. 2-Amino-3-carboxymuconate semialdehyde <=> 2-Aminomuconate semialdehyde + CO2 (R04323, EC 4.1.1.45). Catalysed by aminocarboxymuconate-semialdehyde decarboxylase: BCA_2150.
Step 7: 2-Aminomuconate semialdehyde => 2-Aminomuconate. 2-Aminomuconate semialdehyde + NAD+ + H2O <=> 2-Aminomuconate + H+ + NADH (R03889, EC 1.2.1.32). Catalysed by aminomuconate-semialdehyde/2-hydroxymuconate-6-semialdehyde dehydrogenase: BCA_2152.

Further reactions
- Anthranilate => 3-Hydroxyanthranilate. Anthranilate + FADH2 + Oxygen <=> 3-Hydroxyanthranilate + FAD + H2O (R09517, EC 1.14.14.8). Catalysed by anthranilate 3-monooxygenase (FAD) / 4-hydroxyphenylacetate 3-monooxygenase: BCA_2146.
- 3-Hydroxyanthranilate => Cinnavalininate. 2 3-Hydroxyanthranilate + 4 Oxygen <=> Cinnavalininate + 2 Superoxide + 2 Hydrogen peroxide + 2 H+ (R02670, EC 1.11.1.6). Catalysed by catalase: katB (BCA_1198), BCA_0903, BCA_3095.
- Indole-3-acetaldehyde => Indole-3-acetate. Indole-3-acetaldehyde + NAD+ + H2O <=> Indole-3-acetate + NADH + H+ (R02678, EC 1.2.1.3). Catalysed by aldehyde dehydrogenase (NAD+): dhaS (BCA_3648), BCA_1336, BCA_2912.
- (Indol-3-yl)acetamide => Indole-3-acetate. (Indol-3-yl)acetamide + H2O <=> Indole-3-acetate + Ammonia (R03096, EC 3.5.1.4). Catalysed by amidase: BCA_2685, BCA_2142, BCA_1987.
- L-Formylkynurenine => Formylanthranilate. L-Formylkynurenine + H2O <=> Formylanthranilate + L-Alanine (R03936, EC 3.7.1.3). Catalysed by kynureninase: kynU.
- Formylanthranilate => Anthranilate. Formylanthranilate + H2O <=> Formate + Anthranilate (R00988, EC 3.5.1.9). Catalysed by arylformamidase: kynB.
- L-Kynurenine => Anthranilate. L-Kynurenine + H2O <=> Anthranilate + L-Alanine (R00987, EC 3.7.1.3). Catalysed by kynureninase: kynU.
- 3-Hydroxykynurenamine => 4,8-Dihydroxyquinoline. 3-Hydroxykynurenamine + Oxygen <=> 4,8-Dihydroxyquinoline + Ammonia + Hydrogen peroxide (R04907, EC 1.4.3.4). Catalysed by monoamine oxidase: BCA_2099, BCA_1990.
- 2-Oxoadipate => Glutaryl-CoA. 2-Oxoadipate + CoA + NAD+ <=> Glutaryl-CoA + CO2 + NADH + H+ (R01933, EC 1.2.1.-). Catalysed by dihydrolipoyl dehydrogenase: bfmbC (BCA_4272), pdhD (BCA_4074), acoL (BCA_2855); 2-oxoglutarate dehydrogenase E2 component (dihydrolipoamide succinyltransferase): odhB (BCA_1296).
- Acetoacetyl-CoA => Acetyl-CoA. 2 Acetyl-CoA <=> CoA + Acetoacetyl-CoA (R00238, EC 2.3.1.9). Catalysed by acetyl-CoA C-acetyltransferase: BCA_5494, BCA_4134, BCA_3720.
- 5-Hydroxy-N-formylkynurenine => 5-Hydroxykynurenine. 5-Hydroxy-N-formylkynurenine + H2O <=> 5-Hydroxykynurenine + Formate (R04911, EC 3.5.1.9). Catalysed by arylformamidase: kynB.
- 5-Hydroxykynurenamine => 4,6-Dihydroxyquinoline. 5-Hydroxykynurenamine + H2O + Oxygen <=> 4,6-Dihydroxyquinoline + Ammonia + Hydrogen peroxide + H2O (R04908, EC 1.4.3.4). Catalysed by monoamine oxidase: BCA_2099, BCA_1990.
- Serotonin => 5-Hydroxyindoleacetaldehyde. Serotonin + H2O + Oxygen <=> 5-Hydroxyindoleacetaldehyde + Ammonia + Hydrogen peroxide (R02908, EC 1.4.3.4). Catalysed by monoamine oxidase: BCA_2099, BCA_1990.
- 5-Hydroxyindoleacetaldehyde => 5-Hydroxyindoleacetate. 5-Hydroxyindoleacetaldehyde + NAD+ + H2O <=> 5-Hydroxyindoleacetate + H+ + NADH (R04903, EC 1.2.1.3). Catalysed by aldehyde dehydrogenase (NAD+): dhaS, BCA_1336, BCA_2912.
- Melatonin => 6-Hydroxymelatonin. Melatonin + [Reduced NADPH---hemoprotein reductase] + Oxygen <=> 6-Hydroxymelatonin + [Oxidized NADPH---hemoprotein reductase] + H2O (R03629, EC 1.14.14.1). Catalysed by cytochrome P450 / NADPH-cytochrome P450 reductase: cypD (BCA_3251).
- Tryptamine => Indole-3-acetaldehyde. Tryptamine + H2O + Oxygen <=> Indole-3-acetaldehyde + Ammonia + Hydrogen peroxide (R02173, EC 1.4.3.4). Catalysed by monoamine oxidase: BCA_2099, BCA_1990.
